One subsystem of Gut microbiome atlas model msp_0247, a genome-scale metabolic model of [Clostridium] sp. 44 14 & CAG:277 (metagenomic species pangenome msp_0247): 7 reactions.
The model file names no subsystems; reactions are grouped by the subsystem or pathway that their identifiers have in BiGG, VMH, KEGG or MetaCyc, so a group may be only a fragment of its pathway.

1. ATP:D-glucose 6-phosphotransferase, EC 2.7.1.1, 2.7.1.2
   ATP + D-Glucose => ADP + D-glucose-6-phosphate  (cytosol)

2. 1D-myo-inositol-3-phosphate lyase (isomerizing), EC 5.5.1.4
   D-glucose-6-phosphate <=> Inositol 3-phosphate  (cytosol)

3. 1D-myo-Inositol 3-phosphate phosphahydrolase, EC 3.1.3.25
   H2O + Inositol 3-phosphate => Phosphate + H+ + L-Inositol  (cytosol)

4. dTTP:alpha-D-glucose-1-phosphate thymidylyltransferase, EC 2.7.7.24, 2.7.7.33
   Glucose-1-phosphate + TTP <=> PPi + dTDPglucose  (cytosol)

5. dTDPglucose 4,6-hydro-lyase, EC 4.2.1.46
   dTDPglucose => H2O + dTDP-4-oxo-6-deoxy-D-glucose  (cytosol)

6. dTDP-4-dehydro-6-deoxy-D-glucose 3,5-epimerase, EC 5.1.3.13
   dTDP-4-oxo-6-deoxy-D-glucose <=> dTDP-4-oxo-L-rhamnose  (cytosol)

7. dTDP-6-deoxy-L-mannose:NADP+ 4-oxidoreductase, EC 1.1.1.133
   NADPH + H+ + dTDP-4-oxo-L-rhamnose => NADP + dTDP-rhamnose  (cytosol)

Subsystem: Streptomycin biosynthesis